Inorganic Sulfur Assimilation in Shewanella sediminis
Subsystem of Shewanella_sediminis_HAW-EB3_SEED_model (yw595/SEED), a genome-scale metabolic model of Shewanella sediminis. It holds 6 reactions and 12 genes.

1. ATP:sulfate adenylyltransferase, EC 2.7.7.4
   ATP + Sulfate + H+ ⇌ PPi + APS  (cytosol)
   Genes: (peg.3157 and peg.3158) or (peg.3186 and peg.3187)

2. ATP:adenylylsulfate 3'-phosphotransferase, EC 2.7.1.25
   ATP + APS ⇌ ADP + 3-phosphoadenylylsulfate  (cytosol)
   Genes: (peg.3154) or (peg.3184)

3. adenosine 3',5'-bisphosphate,sulfite:oxidized-thioredoxin oxidoreductase, EC 1.8.4.8
   3-phosphoadenylylsulfate + trdrd → Adenosine 3-5-bisphosphate + Sulfite + trdox  (cytosol)
   Genes: peg.4047

4. Adenosine 3',5'-bisphosphate 3'(2')-phosphohydrolase, EC 3.1.3.7
   H2O + Adenosine 3-5-bisphosphate → Phosphate + AMP + H+  (cytosol)
   Genes: peg.4619

5. hydrogen-sulfide:NADP+ oxidoreductase, EC 1.8.2.2
   3 NADPH + 4 H+ + Sulfite → 3 H2O + 3 NADP + H2S  (cytosol)
   Genes: (peg.4003) or (peg.4048 and peg.4049)

6. Ferredoxin:NADP+ oxidoreductase, EC 1.18.1.2
   NADP + H+ + Reducedferredoxin ⇌ NADPH + Oxidizedferredoxin  (cytosol)
   Genes: peg.998